657310.3 (emmamglass/PATHGENN): Streptomycin biosynthesis
Organism: Enterococcus faecalis
6 reactions and 16 genes.
The model file names no subsystems; reactions are grouped by the subsystem or pathway that their identifiers have in BiGG, VMH, KEGG or MetaCyc, so a group may be only a fragment of its pathway.
The model names genes by KEGG entries, such as masw:AM586_23275. These are probably homologs, not this organism's own genes.

1. Hexokinase, EC 2.7.1.1, 2.7.1.2
   D-Glucose + ATP <-> D-glucose-6-phosphate + ADP + H+  (cytosol)
   Genes: masw:AM586_23275 or ptx:ABW99_20025 or efl:EF62_2940 or rgu:A4W93_04245 or aon:DEH84_11885 or rdp:RD2015_3675 or bub:BW23_781 or myl:C3E77_01360 or ljo:LJ_0195

2. Dttp:Alpha-D-Glucose-1-Phosphate Thymidylyltransferase, EC 2.7.7.24
   TTP + Glucose-1-phosphate <-> PPi + dTDPglucose  (cytosol)
   Genes: efa:EF2194 or xyl:ET495_09035

3. Dtdp-Glucose 4,6-Dehydratase, EC 4.2.1.46
   dTDPglucose -> H2O + dTDP-4-oxo-6-deoxy-D-glucose  (cytosol)
   Genes: efa:EF2192

4. dTDP-4-dehydro-6-deoxy-D-glucose 3,5-epimerase, EC 5.1.3.13
   dTDP-4-oxo-6-deoxy-D-glucose <-> dTDP-4-oxo-L-rhamnose  (cytosol)
   Genes: efa:EF2193

5. Dtdp-4-Dehydrorhamnose Reductase, EC 1.1.1.133
   NADPH + H+ + dTDP-4-oxo-L-rhamnose <-> dTDP-rhamnose + NADP  (cytosol)
   Genes: efq:DR75_1022

6. Myo-Inositol-1(Or 4)-Monophosphatase, EC 3.1.3.25
   Inositol 3-phosphate + H2O -> Phosphate + L-Inositol  (cytosol)
   Genes: eat:EAT1b_2794 or ene:ENT_16760